One subsystem of Escherichia_6 (cgj-tang/MAMBO_MCMC_run), a genome-scale metabolic model of an organism or community that the file does not name: 6 reactions and 4 genes.
The model file names no subsystems; reactions are grouped by the subsystem or pathway that their identifiers have in BiGG, VMH, KEGG or MetaCyc, so a group may be only a fragment of its pathway.

1. Undecaprenyl-diphosphate phosphohydrolase, EC 3.6.1.27
   H2O + Bactoprenyl diphosphate -> Phosphate + H+ + Undecaprenylphosphate  (cytosol_0)
   Genes: kb|g.3205.peg.3401

2. UDPMurAc(oyl-L-Ala-D-gamma-Glu-L-Lys-D-Ala-D-Ala):undecaprenyl-, EC 2.7.8.13
   Undecaprenylphosphate + UDP-N-acetylmuramoyl-L-alanyl-D-glutamyl-6-carboxy-L-lysyl-D-alanyl- D-alanine <-> UMP + Undecaprenyl-diphospho-N-acetylmuramoyl-L-alanyl-D-glutamyl-meso-2-6-diaminopimeloyl-D-alanyl-D-alanine  (cytosol_0)
   Genes: kb|g.3205.peg.2384

3. UDPMurAc(oyl-L-Ala-D-gamma-Glu-L-Lys-D-Ala-D-Ala):undecaprenyl-, EC 2.7.8.13
   Undecaprenylphosphate + UDPMurAc(oyl-L-Ala-D-gamma-Glu-L-Lys-D-Ala-D-Ala) <-> UMP + MurAc(oyl-L-Ala-D-gamma-Glu-L-Lys-D-Ala-D-Ala)-diphospho- undecaprenol  (cytosol_0)
   Genes: kb|g.3205.peg.2384

4. UDP-N-acetylglucosamine-N-acetylmuramyl-(pentapeptide)pyrophosphoryl-undecaprenol N-acetylglucosamine transferase, EC 2.4.1.227
   UDP-N-acetylglucosamine + MurAc(oyl-L-Ala-D-gamma-Glu-L-Lys-D-Ala-D-Ala)-diphospho- undecaprenol <-> UDP + Undecaprenyl-diphospho-N-acetylmuramoyl-(N-acetylglucosamine)-L-alanyl-gamma-D-glutamyl-L-lysyl-D-alanyl-D-alanine  (cytosol_0)
   Genes: kb|g.3205.peg.2157

5. Undecaprenyl-diphospho-N-acetylmuramoyl-(N-acetylglucosamine)-, EC 6.3.5.-
   ATP + NH3 + Undecaprenyl-diphospho-N-acetylmuramoyl-(N-acetylglucosamine)-L-alanyl-gamma-D-glutamyl-L-lysyl-D-alanyl-D-alanine -> ADP + Phosphate + H+ + Undecaprenyl-diphospho-N-acetylmuramoyl-(N-acetylglucosamine)-L-alanyl-D-isoglutaminyl-L-lysyl-D-alanyl-D-alanine  (cytosol_0)
   Genes: kb|g.3205.peg.773

6. UDP-N-acetylglucosamine-N-acetylmuramyl-(pentapeptide)pyrophosphoryl-undecaprenol N-acetylglucosamine transferase, EC 2.4.1.227
   UDP-N-acetylglucosamine + Undecaprenyl-diphospho-N-acetylmuramoyl-L-alanyl-D-glutamyl-meso-2-6-diaminopimeloyl-D-alanyl-D-alanine <-> UDP + Undecaprenyl-diphospho-N-acetylmuramoyl--N-acetylglucosamine-L-ala-D-glu-meso-2-6-diaminopimeloyl-D-ala-D-ala  (cytosol_0)
   Genes: kb|g.3205.peg.2157

Subsystem: Peptidoglycan biosynthesis